jmc_AM1_KO_renamed (jeremymchacon/comets_protocols): Alanine and Aspartate Metabolism
Organism: an organism or community that the file does not name
7 reactions.
The model file names no subsystems; reactions are grouped by the subsystem or pathway that their identifiers have in BiGG, VMH, KEGG or MetaCyc, so a group may be only a fragment of its pathway.

1. ASADi
   4-Phospho-L-aspartate + H+ + Nicotinamide adenine dinucleotide phosphate - reduced → L-Aspartate 4-semialdehyde + Nicotinamide adenine dinucleotide phosphate + Phosphate  (cytosol)

2. L-alanine transaminase, EC 2.6.1.2
   2-Oxoglutarate + ala-L ⇌ glu-L + Pyruvate  (cytosol)

3. Alanine racemase, EC 5.1.1.1
   ala-L ⇌ ala-D  (cytosol)

4. ALAALA
   2 ala-D + ATP C10H12N5O13P3 ⇌ D-Alanyl-D-alanine + ADP C10H12N5O10P2 + H+ + Phosphate  (cytosol)

5. Asparagine synthase (glutamine-hydrolysing), EC 6.3.5.4
   asp-L + ATP C10H12N5O13P3 + gln-L + H2O → asn-L + AMP C10H12N5O7P + glu-L + H+ + Diphosphate  (cytosol)

6. L-asparaginase, EC 3.5.1.1, 3.5.1.38, 3.5.5.4
   asn-L + H2O → asp-L + Ammonium  (cytosol)

7. L-aspartase, EC 4.3.1.1
   asp-L → Fumarate + Ammonium  (cytosol)